Glycerophospholipid metabolism in an organism or community that the file does not name
Subsystem of Nmb_iTM560 (Fxe/biomodels), a genome-scale metabolic model of an organism or community that the file does not name. It holds 72 reactions and 10 genes.
The model file names no subsystems; reactions are grouped by the subsystem or pathway that their identifiers have in BiGG, VMH, KEGG or MetaCyc, so a group may be only a fragment of its pathway.

1. Diacylglycerol kinase (n-C12:0) (DAGK120)
   1,2-Diacyl-sn-glycerol (didodecanoyl, n-C12:0) + ATP C10H12N5O13P3 → ADP C10H12N5O10P2 + H+ + 1,2-didodecanoyl-sn-glycerol 3-phosphate  (cytosol)
   Genes: NMB1558

2. CDP-diacylglycerol synthetase (n-C12:0) (DASYN120), EC 2.7.7.41
   CTP C9H12N3O14P3 + H+ + 1,2-didodecanoyl-sn-glycerol 3-phosphate → CDP-1,2-didodecanoylglycerol + Diphosphate  (cytosol)
   Genes: NMB0185

3. Phosphatidylglycerol synthase (n-C12:0) (PGSA120), EC 2.7.8.5
   CDP-1,2-didodecanoylglycerol + Glycerol 3-phosphate → CMP C9H12N3O8P + H+ + Phosphatidylglycerophosphate (didodecanoyl, n-C12:0)  (cytosol)
   Genes: NMB1588

4. Phosphatidylglycerol phosphate phosphatase (n-C14:0) (PGPP120), EC 3.1.3.27
   H2O + Phosphatidylglycerophosphate (didodecanoyl, n-C12:0) → Phosphatidylglycerol (didodecanoyl, n-C12:0) + Phosphate  (cytosol)
   Genes: NMB0386

5. Phosphatidylserine syntase (n-C12:0) (PSSA120), EC 2.7.8.8
   CDP-1,2-didodecanoylglycerol + L-Serine → CMP C9H12N3O8P + H+ + Phosphatidylserine (didodecanoyl, n-C12:0)  (cytosol)
   Genes: NMB1318

6. Phosphatidylserine decarboxylase (n-C12:0) (PSD120), EC 4.1.1.65
   H+ + Phosphatidylserine (didodecanoyl, n-C12:0) + 1e-07 Pyridoxal 5'-phosphate → CO2 + Phosphatidylethanolamine (didodecanoyl, n-C12:0)  (cytosol)
   Genes: NMB0963

7. Diacylglycerol kinase (n-C14:0) (DAGK140)
   1,2-Diacyl-sn-glycerol (ditetradecanoyl, n-C14:0) + ATP C10H12N5O13P3 → ADP C10H12N5O10P2 + H+ + 1,2-ditetradecanoyl-sn-glycerol 3-phosphate  (cytosol)
   Genes: NMB1558

8. CDP-diacylglycerol synthetase (n-C14:0) (DASYN140), EC 2.7.7.41
   CTP C9H12N3O14P3 + H+ + 1,2-ditetradecanoyl-sn-glycerol 3-phosphate → CDP-1,2-ditetradecanoylglycerol + Diphosphate  (cytosol)
   Genes: NMB0185

9. Phosphatidylglycerol synthase (n-C14:0) (PGSA140)
   CDP-1,2-ditetradecanoylglycerol + Glycerol 3-phosphate → CMP C9H12N3O8P + H+ + Phosphatidylglycerophosphate (ditetradecanoyl, n-C14:0)  (cytosol)
   Genes: NMB1588

10. Phosphatidylglycerol phosphate phosphatase (n-C14:0) (PGPP140)
   H2O + Phosphatidylglycerophosphate (ditetradecanoyl, n-C14:0) → Phosphatidylglycerol (ditetradecanoyl, n-C14:0) + Phosphate  (cytosol)
   Genes: NMB0386

11. Phosphatidylserine syntase (n-C14:0) (PSSA140)
   CDP-1,2-ditetradecanoylglycerol + L-Serine → CMP C9H12N3O8P + H+ + Phosphatidylserine (ditetradecanoyl, n-C14:0)  (cytosol)
   Genes: NMB1318

12. Phosphatidylserine decarboxylase (n-C14:0) (PSD140)
   H+ + Phosphatidylserine (ditetradecanoyl, n-C14:0) + 1e-07 Pyridoxal 5'-phosphate → CO2 + Phosphatidylethanolamine (ditetradecanoyl, n-C14:0)  (cytosol)
   Genes: NMB0963

13. Diacylglycerol kinase (n-C14:1) (DAGK141)
   1,2-Diacyl-sn-glycerol (ditetradec-7-enoyl, n-C14:1) + ATP C10H12N5O13P3 → ADP C10H12N5O10P2 + H+ + 1,2-ditetradec-7-enoyl-sn-glycerol 3-phosphate  (cytosol)
   Genes: NMB1558

14. CDP-diacylglycerol synthetase (n-C14:1) (DASYN141), EC 2.7.7.41
   CTP C9H12N3O14P3 + H+ + 1,2-ditetradec-7-enoyl-sn-glycerol 3-phosphate → CDP-1,2-ditetradec-7-enoylglycerol + Diphosphate  (cytosol)
   Genes: NMB0185

15. Phosphatidylglycerol synthase (n-C14:1) (PGSA141)
   CDP-1,2-ditetradec-7-enoylglycerol + Glycerol 3-phosphate → CMP C9H12N3O8P + H+ + Phosphatidylglycerophosphate (ditetradec-7-enoyl, n-C14:1)  (cytosol)
   Genes: NMB1588

16. Phosphatidylglycerol phosphate phosphatase (n-C14:1) (PGPP141)
   H2O + Phosphatidylglycerophosphate (ditetradec-7-enoyl, n-C14:1) → Phosphatidylglycerol (ditetradec-7-enoyl, n-C14:1) + Phosphate  (cytosol)
   Genes: NMB0386

17. Phosphatidylserine syntase (n-C14:1) (PSSA141)
   CDP-1,2-ditetradec-7-enoylglycerol + L-Serine → CMP C9H12N3O8P + H+ + Phosphatidylserine (ditetradec-7-enoyl, n-C14:1)  (cytosol)
   Genes: NMB1318

18. Phosphatidylserine decarboxylase (n-C14:1) (PSD141)
   H+ + Phosphatidylserine (ditetradec-7-enoyl, n-C14:1) + 1e-07 Pyridoxal 5'-phosphate → CO2 + Phosphatidylethanolamine (ditetradec-7-enoyl, n-C14:1)  (cytosol)
   Genes: NMB0963

19. Diacylglycerol kinase (n-C16:0) (DAGK160), EC 2.7.1.107
   1,2-Diacyl-sn-glycerol (dihexadecanoyl, n-C16:0) + ATP C10H12N5O13P3 → ADP C10H12N5O10P2 + H+ + 1,2-dihexadecanoyl-sn-glycerol 3-phosphate  (cytosol)
   Genes: NMB1558

20. CDP-diacylglycerol synthetase (n-C16:0) (DASYN160), EC 2.7.7.41
   CTP C9H12N3O14P3 + H+ + 1,2-dihexadecanoyl-sn-glycerol 3-phosphate → CDP-1,2-dihexadecanoylglycerol + Diphosphate  (cytosol)
   Genes: NMB0185

21. Phosphatidylglycerol synthase (n-C16:0) (PGSA160), EC 2.7.8.5
   CDP-1,2-dihexadecanoylglycerol + Glycerol 3-phosphate → CMP C9H12N3O8P + H+ + Phosphatidylglycerophosphate (dihexadecanoyl, n-C16:0)  (cytosol)
   Genes: NMB1588

22. Phosphatidylglycerol phosphate phosphatase (n-C16:0) (PGPP160), EC 3.1.3.27
   H2O + Phosphatidylglycerophosphate (dihexadecanoyl, n-C16:0) → Phosphatidylglycerol (dihexadecanoyl, n-C16:0) + Phosphate  (cytosol)
   Genes: NMB0386

23. Phosphatidylserine syntase (n-C16:0) (PSSA160), EC 2.7.8.8
   CDP-1,2-dihexadecanoylglycerol + L-Serine → CMP C9H12N3O8P + H+ + Phosphatidylserine (dihexadecanoyl, n-C16:0)  (cytosol)
   Genes: NMB1318

24. Phosphatidylserine decarboxylase (n-C16:0) (PSD160), EC 4.1.1.65
   H+ + Phosphatidylserine (dihexadecanoyl, n-C16:0) + 1e-07 Pyridoxal 5'-phosphate → CO2 + Phosphatidylethanolamine (dihexadecanoyl, n-C16:0)  (cytosol)
   Genes: NMB0963

25. Diacylglycerol kinase (n-C18:0) (DAGK180)
   1,2-Diacyl-sn-glycerol (dioctadecanoyl, n-C18:0) + ATP C10H12N5O13P3 → ADP C10H12N5O10P2 + H+ + 1,2-dioctadecanoyl-sn-glycerol 3-phosphate  (cytosol)
   Genes: NMB1558

26. CDP-diacylglycerol synthetase (n-C18:0) (DASYN180), EC 2.7.7.41
   CTP C9H12N3O14P3 + H+ + 1,2-dioctadecanoyl-sn-glycerol 3-phosphate → CDP-1,2-dioctadecanoylglycerol + Diphosphate  (cytosol)
   Genes: NMB0185

27. Phosphatidylglycerol synthase (n-C18:0) (PGSA180), EC 2.7.8.5
   CDP-1,2-dioctadecanoylglycerol + Glycerol 3-phosphate → CMP C9H12N3O8P + H+ + Phosphatidylglycerophosphate (dioctadecanoyl, n-C18:0)  (cytosol)
   Genes: NMB1588

28. Phosphatidylglycerol phosphate phosphatase (n-C18:0) (PGPP180), EC 3.1.3.27
   H2O + Phosphatidylglycerophosphate (dioctadecanoyl, n-C18:0) → Phosphatidylglycerol (dioctadecanoyl, n-C18:0) + Phosphate  (cytosol)
   Genes: NMB0386

29. Phosphatidylserine syntase (n-C18:0) (PSSA180), EC 2.7.8.8
   CDP-1,2-dioctadecanoylglycerol + L-Serine → CMP C9H12N3O8P + H+ + Phosphatidylserine (dioctadecanoyl, n-C18:0)  (cytosol)
   Genes: NMB1318

30. Phosphatidylserine decarboxylase (n-C18:0) (PSD180), EC 4.1.1.65
   H+ + Phosphatidylserine (dioctadecanoyl, n-C18:0) + 1e-07 Pyridoxal 5'-phosphate → CO2 + Phosphatidylethanolamine (dioctadecanoyl, n-C18:0)  (cytosol)
   Genes: NMB0963

31. Diacylglycerol kinase (n-C18:1) (DAGK181)
   1,2-Diacyl-sn-glycerol (dioctadec-11-enoyl, n-C18:1) + ATP C10H12N5O13P3 → ADP C10H12N5O10P2 + H+ + 1,2-dioctadec-11-enoyl-sn-glycerol 3-phosphate  (cytosol)
   Genes: NMB0185

32. CDP-diacylglycerol synthetase (n-C18:1) (DASYN181), EC 2.7.7.41
   CTP C9H12N3O14P3 + H+ + 1,2-dioctadec-11-enoyl-sn-glycerol 3-phosphate → cdpdodec7eg + Diphosphate  (cytosol)
   Genes: NMB0185

33. Phosphatidylglycerol synthase (n-C18:1) (PGSA181), EC 2.7.8.5
   cdpdodec7eg + Glycerol 3-phosphate → CMP C9H12N3O8P + H+ + Phosphatidylglycerophosphate (dioctadec-11-enoyl, n-C18:1)  (cytosol)
   Genes: NMB1588

34. Phosphatidylglycerol phosphate phosphatase (n-C18:1) (PGPP181), EC 3.1.3.27
   H2O + Phosphatidylglycerophosphate (dioctadec-11-enoyl, n-C18:1) → Phosphatidylglycerol (dioctadec-11-enoyl, n-C18:1) + Phosphate  (cytosol)
   Genes: NMB0386

35. Phosphatidylserine syntase (n-C18:1) (PSSA181), EC 2.7.8.8
   cdpdodec7eg + L-Serine → CMP C9H12N3O8P + H+ + Phosphatidylserine (dioctadec-11-enoyl, n-C18:1)  (cytosol)
   Genes: NMB1318

36. Phosphatidylserine decarboxylase (n-C18:1) (PSD181), EC 4.1.1.65
   H+ + Phosphatidylserine (dioctadec-11-enoyl, n-C18:1) + 1e-07 Pyridoxal 5'-phosphate → CO2 + Phosphatidylethanolamine (dioctadec-11-enoyl, n-C18:1)  (cytosol)
   Genes: NMB0963

37. Glycerol-3-phosphate acyltransferase (C12:0) (G3PAT120), EC 2.3.1.15
   Glycerol 3-phosphate + Dodecanoyl-ACP (n-C12:0ACP) → ACP + 1-dodecanoyl-sn-glycerol 3-phosphate  (cytosol)
   Genes: Orphan

38. 1-tetradecanoyl-sn-glycerol 3-phosphate O-acyltransferase (n-C12:0) (AGPAT120), EC 2.3.1.51
   1-dodecanoyl-sn-glycerol 3-phosphate + Dodecanoyl-ACP (n-C12:0ACP) → ACP + 1,2-didodecanoyl-sn-glycerol 3-phosphate  (cytosol)
   Genes: NMB2034 or NMB1294

39. Glycerol-3-phosphate acyltransferase (C14:0) (G3PAT140), EC 2.3.1.15
   Glycerol 3-phosphate + Myristoyl-ACP (n-C14:0ACP) → ACP + 1-tetradecanoyl-sn-glycerol 3-phosphate  (cytosol)
   Genes: Orphan

40. 1-tetradecanoyl-sn-glycerol 3-phosphate O-acyltransferase (n-C14:0) (AGPAT140), EC 2.3.1.51
   1-tetradecanoyl-sn-glycerol 3-phosphate + Myristoyl-ACP (n-C14:0ACP) → ACP + 1,2-ditetradecanoyl-sn-glycerol 3-phosphate  (cytosol)
   Genes: NMB2034 or NMB1294

41. Glycerol-3-phosphate acyltransferase (C14:1) (G3PAT141), EC 2.3.1.15
   Glycerol 3-phosphate + Cis-tetradec-7-enoyl-[acyl-carrier protein] (n-C14:1) → ACP + 1-tetradec-7-enoyl-sn-glycerol 3-phosphate  (cytosol)
   Genes: Orphan

42. 1-tetradec-7-enoyl-sn-glycerol 3-phosphate O-acyltransferase (n-C14:1) (AGPAT141), EC 2.3.1.51
   1-tetradec-7-enoyl-sn-glycerol 3-phosphate + Cis-tetradec-7-enoyl-[acyl-carrier protein] (n-C14:1) → ACP + 1,2-ditetradec-7-enoyl-sn-glycerol 3-phosphate  (cytosol)
   Genes: NMB2034 or NMB1294

43. Glycerol-3-phosphate acyltransferase (C16:0) (G3PAT160), EC 2.3.1.15
   Glycerol 3-phosphate + Palmitoyl-ACP (n-C16:0ACP) → ACP + 1-hexadecanoyl-sn-glycerol 3-phosphate  (cytosol)
   Genes: Orphan

44. 1-hexadecanoyl-sn-glycerol 3-phosphate O-acyltransferase (n-C16:0) (AGPAT160), EC 2.3.1.51
   1-hexadecanoyl-sn-glycerol 3-phosphate + Palmitoyl-ACP (n-C16:0ACP) → ACP + 1,2-dihexadecanoyl-sn-glycerol 3-phosphate  (cytosol)
   Genes: NMB2034 or NMB1294

45. Glycerol-3-phosphate acyltransferase (C18:0) (G3PAT180), EC 2.3.1.15
   Glycerol 3-phosphate + Octadecanoyl-ACP (n-C18:0ACP) → 1-octadecanoyl-sn-glycerol 3-phosphate + ACP  (cytosol)
   Genes: Orphan

46. 1-octadecanoyl-sn-glycerol 3-phosphate O-acyltransferase (n-C18:0) (AGPAT180), EC 2.3.1.51
   1-octadecanoyl-sn-glycerol 3-phosphate + Octadecanoyl-ACP (n-C18:0ACP) → ACP + 1,2-dioctadecanoyl-sn-glycerol 3-phosphate  (cytosol)
   Genes: NMB2034 or NMB1294

47. Glycerol-3-phosphate acyltransferase (C18:1) (G3PAT181), EC 2.3.1.15
   Glycerol 3-phosphate + oct7eACP → 1odec7eg3p + ACP  (cytosol)
   Genes: Orphan

48. 1-octadec-7-enoyl-sn-glycerol 3-phosphate O-acyltransferase (n-C18:1) (AGPAT181), EC 2.3.1.51
   1odec7eg3p + oct7eACP → ACP + 1,2-dioctadec-11-enoyl-sn-glycerol 3-phosphate  (cytosol)
   Genes: NMB2034 or NMB1294

49. Phosphatidylglycerol phosphate phosphatase (periplasm, n-C14:0) (PGPP120pp), EC 3.1.3.27
   H2O + Phosphatidylglycerophosphate (didodecanoyl, n-C12:0) → Phosphatidylglycerol (didodecanoyl, n-C12:0) + Phosphate  (periplasm)
   Genes: NMB0386

50. Phospholipase A1 (phosphatidylglycerol, n-C12:0) (periplasm) (PLIPA1G120pp)
   H2O [periplasm] + Phosphatidylglycerol (didodecanoyl, n-C12:0) [periplasm] + 1e-07 ca2 [cytosol] → 2-Acyl-sn-glycero-3-phosphoglycerol (n-C12:0) [periplasm] + Dodecanoate (n-C12:0) [periplasm] + H+ [periplasm]
   Genes: NMB0464

51. Phosphatidylglycerol phosphate phosphatase (periplasm, n-C14:0) (PGPP140pp)
   H2O + Phosphatidylglycerophosphate (ditetradecanoyl, n-C14:0) → Phosphatidylglycerol (ditetradecanoyl, n-C14:0) + Phosphate  (periplasm)
   Genes: NMB0386

52. Phospholipase A1 (phosphatidylglycerol, n-C14:0) (periplasm) (PLIPA1G140pp)
   H2O [periplasm] + Phosphatidylglycerol (ditetradecanoyl, n-C14:0) [periplasm] + 1e-07 ca2 [cytosol] → 2-Acyl-sn-glycero-3-phosphoglycerol (n-C14:0) [periplasm] + H+ [periplasm] + Tetradecanoate (n-C14:0) [periplasm]
   Genes: NMB0464

53. Phosphatidylglycerol phosphate phosphatase (periplasm, n-C14:1) (PGPP141pp)
   H2O + Phosphatidylglycerophosphate (ditetradec-7-enoyl, n-C14:1) → Phosphatidylglycerol (ditetradec-7-enoyl, n-C14:1) + Phosphate  (periplasm)
   Genes: NMB0386

54. Phospholipase A1 (phosphatidylglycerol, n-C14:1) (periplasm) (PLIPA1G141pp)
   H2O [periplasm] + Phosphatidylglycerol (ditetradec-7-enoyl, n-C14:1) [periplasm] + 1e-07 ca2 [cytosol] → 2-Acyl-sn-glycero-3-phosphoglycerol (n-C14:1) [periplasm] + H+ [periplasm] + Tetradecenoate (n-C14:1) [periplasm]
   Genes: NMB0464

55. Phosphatidylglycerol phosphate phosphatase (periplasm, n-C16:0) (PGPP160pp), EC 3.1.3.27
   H2O + Phosphatidylglycerophosphate (dihexadecanoyl, n-C16:0) → Phosphatidylglycerol (dihexadecanoyl, n-C16:0) + Phosphate  (periplasm)
   Genes: NMB0386

56. Phospholipase A1 (phosphatidylglycerol, n-C16:0) (periplasm) (PLIPA1G160pp)
   H2O [periplasm] + Phosphatidylglycerol (dihexadecanoyl, n-C16:0) [periplasm] + 1e-07 ca2 [cytosol] → 2-Acyl-sn-glycero-3-phosphoglycerol (n-C16:0) [periplasm] + H+ [periplasm] + Hexadecanoate (n-C16:0) [periplasm]
   Genes: NMB0464

57. Phosphatidylglycerol phosphate phosphatase (periplasm, n-C18:0) (PGPP180pp), EC 3.1.3.27
   H2O + Phosphatidylglycerophosphate (dioctadecanoyl, n-C18:0) → Phosphatidylglycerol (dioctadecanoyl, n-C18:0) + Phosphate  (periplasm)
   Genes: NMB0386

58. Phospholipase A1 (phosphatidylglycerol, n-C18:0) (periplasm) (PLIPA1G180pp)
   H2O [periplasm] + Phosphatidylglycerol (dioctadecanoyl, n-C18:0) [periplasm] + 1e-07 ca2 [cytosol] → 2-Acyl-sn-glycero-3-phosphoglycerol (n-C18:0) [periplasm] + H+ [periplasm] + Octadecanoate (n-C18:0) [periplasm]
   Genes: NMB0464

59. Phosphatidylglycerol phosphate phosphatase (periplasm, n-C18:1) (PGPP181pp), EC 3.1.3.27
   H2O + Phosphatidylglycerophosphate (dioctadec-11-enoyl, n-C18:1) → Phosphatidylglycerol (dioctadec-11-enoyl, n-C18:1) + Phosphate  (periplasm)
   Genes: NMB0386

60. Phospholipase A1 (phosphatidylglycerol, n-C18:1) (periplasm) (PLIPA1G181pp)
   H2O [periplasm] + Phosphatidylglycerol (dioctadec-11-enoyl, n-C18:1) [periplasm] + 1e-07 ca2 [cytosol] → 2-Acyl-sn-glycero-3-phosphoglycerol (n-C18:1) [periplasm] + H+ [periplasm] + Octadecenoate (n-C18:1) [periplasm]
   Genes: NMB0464

61. Phospholipase A1 (phosphatidate, n-C12:0) (periplasm) (PLIPA1A120pp), EC 3.1.1.32
   H2O [periplasm] + 1,2-didodecanoyl-sn-glycerol 3-phosphate [periplasm] + 1e-07 ca2 [cytosol] → 2-dodecanoyl-sn-glycerol 3-phosphate [periplasm] + Dodecanoate (n-C12:0) [periplasm]
   Genes: NMB0464

62. Phospholipase A1 (phosphatidate, n-C14:0) (periplasm) (PLIPA1A140pp), EC 3.1.1.32
   H2O [periplasm] + 1,2-ditetradecanoyl-sn-glycerol 3-phosphate [periplasm] + 1e-07 ca2 [cytosol] → 2-tetradecanoyl-sn-glycerol 3-phosphate [periplasm] + Tetradecanoate (n-C14:0) [periplasm]
   Genes: NMB0464

63. Phospholipase A1 (phosphatidate, n-C14:1) (periplasm) (PLIPA1A141pp), EC 3.1.1.32
   H2O [periplasm] + 1,2-ditetradec-7-enoyl-sn-glycerol 3-phosphate [periplasm] + 1e-07 ca2 [cytosol] → 2-tetradec-7-enoyl-sn-glycerol 3-phosphate [periplasm] + Tetradecenoate (n-C14:1) [periplasm]
   Genes: NMB0464

64. Phospholipase A1 (phosphatidate, n-C16:0) (periplasm) (PLIPA1A160pp), EC 3.1.1.32
   H2O [periplasm] + 1,2-dihexadecanoyl-sn-glycerol 3-phosphate [periplasm] + 1e-07 ca2 [cytosol] → 2-hexadecanoyl-sn-glycerol 3-phosphate [periplasm] + Hexadecanoate (n-C16:0) [periplasm]
   Genes: NMB0464

65. Phospholipase A1 (phosphatidate, n-C18:0) (periplasm) (PLIPA1A180pp), EC 3.1.1.32
   H2O [periplasm] + 1,2-dioctadecanoyl-sn-glycerol 3-phosphate [periplasm] + 1e-07 ca2 [cytosol] → 2-octadecanoyl-sn-glycerol 3-phosphate [periplasm] + Octadecanoate (n-C18:0) [periplasm]
   Genes: NMB0464

66. Phospholipase A1 (phosphatidate, n-C18:1) (periplasm) (PLIPA1A181pp)
   H2O [periplasm] + 1,2-dioctadec-11-enoyl-sn-glycerol 3-phosphate [periplasm] + 1e-07 ca2 [cytosol] → 2odec7eg3p [periplasm] + Octadecenoate (n-C18:1) [periplasm]
   Genes: NMB0464

67. Phospholipase A1 (phosphatidylethanolamine, n-C12:0) (periplasm) (PLIPA1E120pp)
   H2O [periplasm] + Phosphatidylethanolamine (didodecanoyl, n-C12:0) [periplasm] + 1e-07 ca2 [cytosol] → 2-Acyl-sn-glycero-3-phosphoethanolamine (n-C12:0) [periplasm] + Dodecanoate (n-C12:0) [periplasm] + H+ [periplasm]
   Genes: NMB0464

68. Phospholipase A1 (phosphatidylethanolamine, n-C14:0) (periplasm) (PLIPA1E140pp)
   H2O [periplasm] + Phosphatidylethanolamine (ditetradecanoyl, n-C14:0) [periplasm] + 1e-07 ca2 [cytosol] → 2-Acyl-sn-glycero-3-phosphoethanolamine (n-C14:0) [periplasm] + H+ [periplasm] + Tetradecanoate (n-C14:0) [periplasm]
   Genes: NMB0464

69. Phospholipase A1 (phosphatidylethanolamine, n-C14:1) (periplasm) (PLIPA1E141pp)
   H2O [periplasm] + Phosphatidylethanolamine (ditetradec-7-enoyl, n-C14:1) [periplasm] + 1e-07 ca2 [cytosol] → 2-Acyl-sn-glycero-3-phosphoethanolamine (n-C14:1) [periplasm] + H+ [periplasm] + Tetradecenoate (n-C14:1) [periplasm]
   Genes: NMB0464

70. Phospholipase A1 (phosphatidylethanolamine, n-C16:0) (periplasm) (PLIPA1E160pp), EC 3.1.1.32
   H2O [periplasm] + Phosphatidylethanolamine (dihexadecanoyl, n-C16:0) [periplasm] + 1e-07 ca2 [cytosol] → 2-Acyl-sn-glycero-3-phosphoethanolamine (n-C16:0) [periplasm] + H+ [periplasm] + Hexadecanoate (n-C16:0) [periplasm]
   Genes: NMB0464

71. Phospholipase A1 (phosphatidylethanolamine, n-C18:0) (periplasm) (PLIPA1E180pp), EC 3.1.1.32
   H2O [periplasm] + Phosphatidylethanolamine (dioctadecanoyl, n-C18:0) [periplasm] + 1e-07 ca2 [cytosol] → 2-Acyl-sn-glycero-3-phosphoethanolamine (n-C18:0) [periplasm] + H+ [periplasm] + Octadecanoate (n-C18:0) [periplasm]
   Genes: NMB0464

72. Phospholipase A1 (phosphatidylethanolamine, n-C18:1) (periplasm) (PLIPA1E181pp)
   H2O [periplasm] + Phosphatidylethanolamine (dioctadec-11-enoyl, n-C18:1) [periplasm] + 1e-07 ca2 [cytosol] → 2-Acyl-sn-glycero-3-phosphoethanolamine (n-C18:1) [periplasm] + H+ [periplasm] + Octadecenoate (n-C18:1) [periplasm]
   Genes: NMB0464

Genes: NMB2034, NMB1294, NMB1558, NMB0185, Orphan, NMB0386, NMB1588, NMB0464, NMB0963, NMB1318